Nucleotide salvage pathway in Clostridium botulinum H04402 065
Subsystem of AGORA2 Clostridium botulinum H04402 065, a genome-scale metabolic model of Clostridium botulinum H04402 065, version 2.01. It holds 4 reactions and 10 genes.

reaction | equation | compartment | EC | gene rule | PMID
ADPT: Adenine Phosphoribosyltransferase | Adenine + 5-Phospho-alpha-D-ribose 1-diphosphate -> AMP + Diphosphate | cytosol | 2.4.2.7, 2.4.2.8 | WP_003357763.1 or H04402_RS09915 or WP_014520924.1 or H04402_RS15200 | -
GUAPRT: Guanine Phosphoribosyltransferase | Guanine + 5-Phospho-alpha-D-ribose 1-diphosphate -> GMP + Diphosphate | cytosol | 2.4.2.22, 2.4.2.7, 2.4.2.8 | H04402_RS15305 or H04402_RS17845 | -
HXPRT: Hypoxanthine Phosphoribosyltransferase (Hypoxanthine) | Hypoxanthine + 5-Phospho-alpha-D-ribose 1-diphosphate -> IMP + Diphosphate | cytosol | 2.4.2.8 | H04402_RS17845 or H04402_RS15305 | -
UPPRT: uracil phosphoribosyltransferase | 5-Phospho-alpha-D-ribose 1-diphosphate + uracil -> Diphosphate + UMP | cytosol | 2.4.2.9 | (H04402_RS14115 or H04402_RS07680) and (H04402_RS14115 or H04402_RS07680 or H04402_RS00855 or WP_003360558.1) | -